1074049.0 (lanl/friendlyNets): Terpenoid backbone biosynthesis
Organism: Candidatus Burkholderia crenata
11 reactions and 7 genes.
The model file names no subsystems; reactions are grouped by the subsystem or pathway that their identifiers have in BiGG, VMH, KEGG or MetaCyc, so a group may be only a fragment of its pathway.

1. 1-Deoxy-D-xylulose-5-phosphate isomeroreductase, EC 1.1.1.267
   2-C-methyl-D-erythritol4-phosphate + NADP ⇌ NADPH + H+ + 1-deoxy-D-xylulose5-phosphate  (cytosol)
   Genes: WP_050380708.1

2. CTP: 2-C-Methyl-D-erythritol 4-phosphate cytidylyltransferase, EC 2.7.7.60
   CTP + 2-C-methyl-D-erythritol4-phosphate → PPi + 4--cytidine5-diphospho-2-C-methyl-D-erythritol  (cytosol)
   Genes: WP_050380801.1

3. ATP:4-(Cytidine 5'-diphospho)-2-C-methyl-D-erythritol 2-phosphotransferase, EC 2.7.1.148
   4--cytidine5-diphospho-2-C-methyl-D-erythritol + ATP → 2-phospho-4--cytidine5-diphospho-2-C-methyl-D-erythritol + ADP + H+  (cytosol)
   Genes: WP_050381673.1

4. 2-Phospho-4-(cytidine 5'-diphospho)-2-C-methyl-D-erythritol CMP-lyase (cyclizing), EC 4.6.1.12
   2-phospho-4--cytidine5-diphospho-2-C-methyl-D-erythritol → CMP + 2-C-methyl-D-erythritol2-4-cyclodiphosphate  (cytosol)

5. (E)-4-hydroxy-3-methylbut-2-en-1-yl-diphosphate:oxidized ferredoxinoxidoreductase (hydrating), EC 1.17.7.1
   2 H+ + 2-C-methyl-D-erythritol2-4-cyclodiphosphate + 2 Reducedferredoxin → H2O + 1-Hydroxy-2-methyl-2-butenyl 4-diphosphate + 2 Oxidizedferredoxin  (cytosol)

6. 1-hydroxy-2-methyl-2-(E)-butenyl 4-diphosphate reductase (dmpp), EC 1.17.1.2
   1-Hydroxy-2-methyl-2-butenyl 4-diphosphate + NADH + H+ → DMAPP + H2O + NAD  (cytosol)
   Genes: WP_050381898.1 or WP_082191894.1

7. Dimethylallyl-diphosphate:isopentenyl-diphosphate, EC 2.5.1.1
   Isopentenyldiphosphate + DMAPP → PPi + H+ + Geranyldiphosphate  (cytosol)

8. Geranyl-diphosphate:isopentenyl-diphosphate geranyltrans-transferase, EC 2.5.1.10
   Geranyldiphosphate + Isopentenyldiphosphate → PPi + H+ + Farnesyldiphosphate  (cytosol)
   Genes: WP_050381528.1

9. (2E,6E)-farnesyl-diphosphate:isopentenyl-diphosphate farnesyltranstransferase (adding 5 isopentenyl units), EC 2.5.1.90
   5 Isopentenyldiphosphate + Farnesyldiphosphate → 5 PPi + 5 H+ + Farnesylfarnesylgeraniol  (cytosol)
   Genes: WP_050382660.1

10. isopentenyl-diphosphate:NAD(P)+ oxidoreductase, EC 1.17.1.2
   NADPH + H+ + 1-Hydroxy-2-methyl-2-butenyl 4-diphosphate → H2O + NADP + Isopentenyldiphosphate  (cytosol)
   Genes: WP_050381898.1 or WP_082191894.1

11. (2E,6E)-farnesyl-diphosphate:isopentenyl-diphosphate cistransferase (adding 8 isopentenyl units), EC 2.5.1.31
   7 Isopentenyldiphosphate + trans,trans,cis-Geranylgeranyl diphosphate → 7 PPi + 7 H+ + Bactoprenyl diphosphate  (cytosol)